A KEGG organism pathway
Organism: Dietzia sp. oral taxon 368 (Prokaryotes > Bacteria > Actinomycetota > Dietzia)
Genes are placed on KEGG's reference pathway by orthology. The organism may not use every step.

Reaction sequence 1
Step 1: beta-D-Glucose 6-phosphate => D-Glucono-1,5-lactone 6-phosphate. beta-D-Glucose 6-phosphate + NADP+ <=> D-Glucono-1,5-lactone 6-phosphate + NADPH + H+ (R02736, EC 1.1.1.363, 1.1.1.49). Catalysed by glucose-6-phosphate 1-dehydrogenase: C3V38_11120, C3V38_14075. Alternatively: beta-D-Glucose 6-phosphate + NAD+ <=> D-Glucono-1,5-lactone 6-phosphate + NADH + H+ (R10907, EC 1.1.1.363). Catalysed by glucose-6-phosphate 1-dehydrogenase: C3V38_11120, C3V38_14075.
Step 2: D-Glucono-1,5-lactone 6-phosphate => 6-Phospho-D-gluconate. D-Glucono-1,5-lactone 6-phosphate + H2O <=> 6-Phospho-D-gluconate (R02035, EC 3.1.1.31). Catalysed by 6-phosphogluconolactonase: pgl (C3V38_14085).
Step 3: 6-Phospho-D-gluconate => D-Ribulose 5-phosphate. 6-Phospho-D-gluconate + NADP+ <=> D-Ribulose 5-phosphate + CO2 + NADPH + H+ (R01528, EC 1.1.1.44). Catalysed by 6-phosphogluconate dehydrogenase: C3V38_13335. Alternatively: 6-Phospho-D-gluconate + NAD+ <=> D-Ribulose 5-phosphate + CO2 + NADH + H+ (R10221, EC 1.1.1.343). Catalysed by 6-phosphogluconate dehydrogenase: C3V38_13335.
Step 4: D-Ribulose 5-phosphate <=> D-Xylulose 5-phosphate (R01529, EC 5.1.3.1). Catalysed by ribulose-phosphate 3-epimerase: rpe (C3V38_14155).
Step 5: From the product of step 3: D-Ribulose 5-phosphate <=> D-Ribose 5-phosphate. D-Ribose 5-phosphate <=> D-Ribulose 5-phosphate (R01056, EC 5.3.1.6). Catalysed by ribose 5-phosphate isomerase B: C3V38_11305.
Step 6: D-Ribose 5-phosphate + D-Xylulose 5-phosphate <=> Sedoheptulose 7-phosphate + D-Glyceraldehyde 3-phosphate. Sedoheptulose 7-phosphate + D-Glyceraldehyde 3-phosphate <=> D-Ribose 5-phosphate + D-Xylulose 5-phosphate (R01641, EC 2.2.1.1). Catalysed by transketolase: C3V38_14065.
Step 7: Sedoheptulose 7-phosphate + D-Glyceraldehyde 3-phosphate <=> D-Erythrose 4-phosphate + D-Fructose 6-phosphate (R08575, EC 2.2.1.2). Catalysed by transaldolase: tal (C3V38_14070).
Step 8: D-Erythrose 4-phosphate + D-Xylulose 5-phosphate <=> D-Fructose 6-phosphate + D-Glyceraldehyde 3-phosphate. D-Fructose 6-phosphate + D-Glyceraldehyde 3-phosphate <=> D-Erythrose 4-phosphate + D-Xylulose 5-phosphate (R01067, EC 2.2.1.1). Catalysed by transketolase: C3V38_14065.
Step 9: D-Fructose 6-phosphate <=> alpha-D-Glucose 6-phosphate. alpha-D-Glucose 6-phosphate <=> D-Fructose 6-phosphate (R13199, EC 5.3.1.9). Catalysed by glucose-6-phosphate isomerase: C3V38_01290.
Step 10: alpha-D-Glucose 6-phosphate <=> beta-D-Glucose 6-phosphate (R02739, EC 5.3.1.9). Catalysed by glucose-6-phosphate isomerase: C3V38_01290.

Reaction sequence 2
Step 1: alpha-D-Glucose => alpha-D-Glucose 6-phosphate. Polyphosphate + alpha-D-Glucose <=> Polyphosphate + alpha-D-Glucose 6-phosphate (R02189, EC 2.7.1.63). Catalysed by polyphosphate glucokinase: C3V38_13260.
Step 2: alpha-D-Glucose 6-phosphate <=> D-Fructose 6-phosphate. Reaction R13199 (C3V38_01290), as in step 9 of reaction sequence 1.
Step 3: D-Fructose 6-phosphate => D-Fructose 1,6-bisphosphate. ATP + D-Fructose 6-phosphate <=> ADP + D-Fructose 1,6-bisphosphate (R00756, EC 2.7.1.11). Catalysed by ATP-dependent phosphofructokinase / diphosphate-dependent phosphofructokinase: C3V38_15360.
Step 4: D-Fructose 1,6-bisphosphate <=> Glycerone phosphate + D-Glyceraldehyde 3-phosphate (R01068, EC 4.1.2.13). Catalysed by fructose-bisphosphate aldolase, class II: C3V38_03695.
Step 5: Glycerone phosphate <=> D-Glyceraldehyde 3-phosphate. D-Glyceraldehyde 3-phosphate <=> Glycerone phosphate (R01015, EC 5.3.1.1). Catalysed by triosephosphate isomerase (TIM): C3V38_14095.
Step 6: D-Glyceraldehyde 3-phosphate <=> 3-Phospho-D-glyceroyl phosphate. D-Glyceraldehyde 3-phosphate + Orthophosphate + NAD+ <=> 3-Phospho-D-glyceroyl phosphate + NADH + H+ (R01061, EC 1.2.1.12). Catalysed by glyceraldehyde 3-phosphate dehydrogenase (phosphorylating): gap (C3V38_14105).
Step 7: 3-Phospho-D-glyceroyl phosphate <=> 3-Phospho-D-glycerate. ATP + 3-Phospho-D-glycerate <=> ADP + 3-Phospho-D-glyceroyl phosphate (R01512, EC 2.7.2.3). Catalysed by phosphoglycerate kinase: pgk (C3V38_14100).
Step 8: 3-Phospho-D-glycerate <=> 2-Phospho-D-glycerate. 2-Phospho-D-glycerate <=> 3-Phospho-D-glycerate (R01518, EC 5.4.2.11). Catalysed by 2,3-bisphosphoglycerate-dependent phosphoglycerate mutase: gpmA (C3V38_03170).
Step 9: 2-Phospho-D-glycerate <=> Phosphoenolpyruvate. 2-Phospho-D-glycerate <=> Phosphoenolpyruvate + H2O (R00658, EC 4.2.1.11). Catalysed by enolase 1/2/3: C3V38_00700.
Step 10: Phosphoenolpyruvate => Pyruvate. ATP + Pyruvate <=> ADP + Phosphoenolpyruvate (R00200, EC 2.7.1.40). Catalysed by pyruvate kinase: pyk (C3V38_12640).

Reaction sequence 3
Step 1: Acetyl-CoA + Oxaloacetate <=> Citrate. Citrate + CoA <=> Acetyl-CoA + H2O + Oxaloacetate (R00351, EC 2.3.3.1). Catalysed by citrate synthase: gltA (C3V38_10095).
Step 2: Citrate => Isocitrate. Citrate <=> cis-Aconitate + H2O (R01325, EC 4.2.1.3). Catalysed by aconitate hydratase: acnA (C3V38_02495), acnA (C3V38_13905). Then: Isocitrate <=> cis-Aconitate + H2O (R01900, EC 4.2.1.3). Catalysed by aconitate hydratase: acnA. Alternatively: Citrate <=> Isocitrate (R01324, EC 4.2.1.3). Catalysed by aconitate hydratase: acnA.
Step 3: Isocitrate => 2-Oxoglutarate. Isocitrate + NADP+ <=> Oxalosuccinate + NADPH + H+ (R01899, EC 1.1.1.42). Catalysed by isocitrate dehydrogenase: C3V38_00185, C3V38_10390. Then: Oxalosuccinate <=> 2-Oxoglutarate + CO2 (R00268, EC 1.1.1.42). Catalysed by isocitrate dehydrogenase: C3V38_00185, C3V38_10390. Alternatively: Isocitrate + NADP+ <=> 2-Oxoglutarate + CO2 + NADPH + H+ (R00267, EC 1.1.1.42). Catalysed by isocitrate dehydrogenase: C3V38_00185, C3V38_10390.
Step 4: 2-Oxoglutarate + Enzyme N6-(lipoyl)lysine => [Dihydrolipoyllysine-residue succinyltransferase] S-succinyldihydrolipoyllysine. 2-Oxoglutarate + Thiamin diphosphate <=> 3-Carboxy-1-hydroxypropyl-ThPP + CO2 (R00621, EC 1.2.4.2). Catalysed by multifunctional 2-oxoglutarate metabolism enzyme: kgd (C3V38_15665). Then: 3-Carboxy-1-hydroxypropyl-ThPP + Enzyme N6-(lipoyl)lysine <=> [Dihydrolipoyllysine-residue succinyltransferase] S-succinyldihydrolipoyllysine + Thiamin diphosphate (R03316, EC 1.2.4.2). Catalysed by multifunctional 2-oxoglutarate metabolism enzyme: kgd. Alternatively: 2-Oxoglutarate + Enzyme N6-(lipoyl)lysine <=> [Dihydrolipoyllysine-residue succinyltransferase] S-succinyldihydrolipoyllysine + CO2 (R01700, EC 1.2.4.2). Catalysed by multifunctional 2-oxoglutarate metabolism enzyme: kgd.
Step 5: [Dihydrolipoyllysine-residue succinyltransferase] S-succinyldihydrolipoyllysine => Succinyl-CoA + Enzyme N6-(dihydrolipoyl)lysine. Succinyl-CoA + Enzyme N6-(dihydrolipoyl)lysine <=> CoA + [Dihydrolipoyllysine-residue succinyltransferase] S-succinyldihydrolipoyllysine (R02570, EC 2.3.1.61). Catalysed by multifunctional 2-oxoglutarate metabolism enzyme: kgd.
Step 6: Enzyme N6-(dihydrolipoyl)lysine => Enzyme N6-(lipoyl)lysine. Enzyme N6-(dihydrolipoyl)lysine + NAD+ <=> Enzyme N6-(lipoyl)lysine + NADH + H+ (R07618, EC 1.8.1.4). Catalysed by dihydrolipoyl dehydrogenase: lpdA (C3V38_03330).
* Alternative to steps 4-5: 2-Oxoglutarate <=> Succinyl-CoA. 2 Reduced ferredoxin + Succinyl-CoA + CO2 + 2 H+ <=> 2 Oxidized ferredoxin + 2-Oxoglutarate + CoA (R01197, EC 1.2.7.11, 1.2.7.3). Catalysed by 2-oxoglutarate/2-oxoacid ferredoxin oxidoreductase subunit alpha: C3V38_08680; 2-oxoglutarate/2-oxoacid ferredoxin oxidoreductase subunit beta: C3V38_08675.
Step 7: Succinyl-CoA <=> Succinate. ATP + Succinate + CoA <=> ADP + Orthophosphate + Succinyl-CoA (R00405, EC 6.2.1.5). Catalysed by succinyl-CoA synthetase alpha subunit: C3V38_01250; succinyl-CoA synthetase beta subunit: C3V38_01255. Alternatively: Succinyl-CoA + Acetate <=> Acetyl-CoA + Succinate (R10343, EC 2.8.3.18). Catalysed by succinyl-CoA:acetate CoA-transferase: C3V38_01740.
Step 8: Succinate <=> Fumarate. Quinone + Succinate <=> Hydroquinone + Fumarate (R02164, EC 1.3.5.1). Catalysed by succinate dehydrogenase flavoprotein subunit: C3V38_10465; succinate dehydrogenase iron-sulfur subunit: C3V38_10460; succinate dehydrogenase cytochrome b subunit: sdhC (C3V38_10475); succinate dehydrogenase membrane anchor subunit: C3V38_10470.
Step 9: Fumarate <=> (S)-Malate. (S)-Malate <=> Fumarate + H2O (R01082, EC 4.2.1.2). Catalysed by fumarate hydratase, class I: C3V38_00040; fumarate hydratase, class II: aspA (C3V38_00310).
Step 10: (S)-Malate => Oxaloacetate. (S)-Malate + NAD+ <=> Oxaloacetate + NADH + H+ (R00342, EC 1.1.1.37). Catalysed by malate dehydrogenase: C3V38_11370. Alternatively: (S)-Malate + Quinone <=> Oxaloacetate + Hydroquinone (R00361, EC 1.1.5.4). Catalysed by malate dehydrogenase (quinone): mqo (C3V38_14910).

Reaction sequence 4
Step 1: Acetyl-CoA + Oxaloacetate <=> Citrate. Reaction R00351 (gltA), as in step 1 of reaction sequence 3.
Step 2: Citrate => cis-Aconitate. Reaction R01325 (acnA), as in step 2 of reaction sequence 3.
Step 3: cis-Aconitate => Isocitrate. Reaction R01900 (acnA), as in step 2 of reaction sequence 3.
Step 4: Isocitrate => Glyoxylate. Isocitrate <=> Succinate + Glyoxylate (R00479, EC 4.1.3.1). Catalysed by isocitrate/methylisocitrate lyase: C3V38_03300.
Step 5: Acetyl-CoA + Glyoxylate <=> (S)-Malate. (S)-Malate + CoA <=> Acetyl-CoA + H2O + Glyoxylate (R00472, EC 2.3.3.9). Catalysed by malate synthase: C3V38_14630.
Step 6: (S)-Malate <=> Oxaloacetate. Reaction R00342 (C3V38_11370), as in step 10 of reaction sequence 3.

Reaction sequence 5
Step 1: Glycine + Lipoylprotein <=> [Protein]-S8-aminomethyldihydrolipoyllysine + CO2 (R03425, EC 1.4.4.2). Catalysed by glycine cleavage system P protein (glycine dehydrogenase): gcvP (C3V38_13125).
Step 2: [Protein]-S8-aminomethyldihydrolipoyllysine + Tetrahydrofolate <=> Dihydrolipoylprotein + 5,10-Methylenetetrahydrofolate + Ammonia (R04125, EC 2.1.2.10). Catalysed by glycine cleavage system T protein (aminomethyltransferase): gcvT (C3V38_11930).
Step 3: Dihydrolipoylprotein => Lipoylprotein. Dihydrolipoylprotein + NAD+ <=> Lipoylprotein + NADH + H+ (R03815, EC 1.8.1.4). Catalysed by dihydrolipoyl dehydrogenase: lpdA.
Step 4: From the substrate of step 2: Glycine + Tetrahydrofolate => Ammonia + 5,10-Methylenetetrahydrofolate. Glycine + Tetrahydrofolate + NAD+ <=> 5,10-Methylenetetrahydrofolate + Ammonia + CO2 + NADH + H+ (R01221, EC 1.4.1.27). Catalysed by glycine cleavage system P protein (glycine dehydrogenase): gcvP; dihydrolipoyl dehydrogenase: lpdA; glycine cleavage system T protein (aminomethyltransferase): gcvT; glycine cleavage system H protein: gcvH (C3V38_13100).

Reaction sequence 6
Step 1: 3-Phospho-D-glycerate => 3-Phosphonooxypyruvate. 3-Phospho-D-glycerate + NAD+ <=> 3-Phosphonooxypyruvate + NADH + H+ (R01513, EC 1.1.1.95). Catalysed by D-3-phosphoglycerate dehydrogenase / 2-oxoglutarate reductase: C3V38_15285.
Step 2: 3-Phosphonooxypyruvate => O-Phospho-L-serine. O-Phospho-L-serine + 2-Oxoglutarate <=> 3-Phosphonooxypyruvate + L-Glutamate (R04173, EC 2.6.1.52). Catalysed by phosphoserine aminotransferase: C3V38_10085.
Step 3: O-Phospho-L-serine => L-Serine. O-Phospho-L-serine + H2O <=> L-Serine + Orthophosphate (R00582, EC 3.1.3.3). Catalysed by phosphoserine phosphatase: serB (C3V38_11025).

Reaction sequence 7
Step 1: Propanoyl-CoA => (S)-Methylmalonyl-CoA. ATP + Propanoyl-CoA + HCO3- <=> ADP + Orthophosphate + (S)-Methylmalonyl-CoA (R01859, EC 6.4.1.3). Catalysed by acetyl-CoA/propionyl-CoA/long-chain acyl-CoA carboxylase, biotin carboxylase, biotin carboxyl carrier protein: C3V38_10555; acetyl-CoA/propionyl-CoA carboxylase carboxyl transferase subunit: C3V38_11745; propionyl-CoA/long-chain acyl-CoA carboxylase carboxyl transferase subunit: C3V38_10575; acyl-CoA carboxylase epsilon subunit: C3V38_10570.
Step 2: (S)-Methylmalonyl-CoA => (R)-Methylmalonyl-CoA. (R)-Methylmalonyl-CoA <=> (S)-Methylmalonyl-CoA (R02765, EC 5.1.99.1). Catalysed by methylmalonyl-CoA/ethylmalonyl-CoA epimerase: mce (C3V38_15465).
Step 3: (R)-Methylmalonyl-CoA <=> Succinyl-CoA (R00833, EC 5.4.99.2). Catalysed by methylmalonyl-CoA mutase: C3V38_13840, C3V38_13845.

Reaction sequence 8
Step 1: L-Serine => O-Acetyl-L-serine. L-Serine + Acetyl-CoA <=> O-Acetyl-L-serine + CoA (R00586, EC 2.3.1.30). Catalysed by serine O-acetyltransferase: C3V38_04755, cysE (C3V38_07315).
Step 2: O-Acetyl-L-serine + Hydrogen sulfide => L-Cysteine. O-Acetyl-L-serine + Hydrogen sulfide <=> L-Cysteine + Acetate (R00897, EC 2.5.1.47). Catalysed by cysteine synthase: cysK (C3V38_07320).

Reaction sequence 9
Step 1: Acetyl-CoA <=> Acetyl phosphate. Acetyl-CoA + Orthophosphate <=> CoA + Acetyl phosphate (R00230, EC 2.3.1.8). Catalysed by phosphate acetyltransferase: C3V38_03535.
Step 2: Acetyl phosphate <=> Acetate. ATP + Acetate <=> ADP + Acetyl phosphate (R00315, EC 2.7.2.1). Catalysed by acetate kinase: C3V38_03530.

Reaction sequence 10 (genes listed for only part of it)
Step 1: CO2 + D-Ribulose 1,5-bisphosphate => 3-Phospho-D-glycerate. Reaction R00024. No gene is listed for this step.
Step 2: 3-Phospho-D-glycerate <=> 3-Phospho-D-glyceroyl phosphate. Reaction R01512 (pgk), as in step 7 of reaction sequence 2.
Step 3: 3-Phospho-D-glyceroyl phosphate <=> D-Glyceraldehyde 3-phosphate. Reaction R01061 (gap), as in step 6 of reaction sequence 2.
Step 4: D-Glyceraldehyde 3-phosphate <=> Glycerone phosphate. Reaction R01015 (C3V38_14095), as in step 5 of reaction sequence 2.
Step 5: D-Glyceraldehyde 3-phosphate + Glycerone phosphate <=> D-Fructose 1,6-bisphosphate. Reaction R01068 (C3V38_03695), as in step 4 of reaction sequence 2.
Step 6: D-Fructose 1,6-bisphosphate => D-Fructose 6-phosphate. D-Fructose 1,6-bisphosphate + H2O <=> D-Fructose 6-phosphate + Orthophosphate (R00762, EC 3.1.3.11). Catalysed by fructose-1,6-bisphosphatase II: glpX (C3V38_00305).
Step 7: D-Fructose 6-phosphate + D-Glyceraldehyde 3-phosphate <=> D-Erythrose 4-phosphate + D-Xylulose 5-phosphate. Reaction R01067 (C3V38_14065), as in step 8 of reaction sequence 1.
Step 8: D-Erythrose 4-phosphate + Glycerone phosphate => Sedoheptulose 1,7-bisphosphate. Sedoheptulose 1,7-bisphosphate <=> Glycerone phosphate + D-Erythrose 4-phosphate (R01829, EC 4.1.2.13). Catalysed by fructose-bisphosphate aldolase, class II: C3V38_03695.
Step 9: From the product of step 7: D-Erythrose 4-phosphate + D-Fructose 6-phosphate <=> Sedoheptulose 7-phosphate + D-Glyceraldehyde 3-phosphate. Reaction R08575 (tal), as in step 7 of reaction sequence 1.
Step 10: From the product of step 8: Sedoheptulose 1,7-bisphosphate => Sedoheptulose 7-phosphate. Reaction R01845. No gene is listed for this step.
Step 11: Sedoheptulose 7-phosphate + D-Glyceraldehyde 3-phosphate <=> D-Ribose 5-phosphate + D-Xylulose 5-phosphate. Reaction R01641 (C3V38_14065), as in step 6 of reaction sequence 1.
Step 12: D-Ribose 5-phosphate <=> D-Ribulose 5-phosphate. Reaction R01056 (C3V38_11305), as in step 5 of reaction sequence 1.
Step 13: From the product of step 11: D-Xylulose 5-phosphate <=> D-Ribulose 5-phosphate. Reaction R01529 (rpe), as in step 4 of reaction sequence 1.
Step 14: D-Ribulose 5-phosphate => D-Ribulose 1,5-bisphosphate. Reaction R01523. No gene is listed for this step.

Reaction sequence 11 (genes listed for only part of it)
Step 1: Acetyl-CoA <=> Pyruvate. 2 Reduced ferredoxin + Acetyl-CoA + CO2 + 2 H+ <=> 2 Oxidized ferredoxin + Pyruvate + CoA (R01196, EC 1.2.7.11). Catalysed by 2-oxoglutarate/2-oxoacid ferredoxin oxidoreductase subunit alpha: C3V38_08680; 2-oxoglutarate/2-oxoacid ferredoxin oxidoreductase subunit beta: C3V38_08675.
Step 2: Pyruvate => Phosphoenolpyruvate. Reaction R00199 or R00206. No gene is listed for this step.
Step 3: Phosphoenolpyruvate => Oxaloacetate. Orthophosphate + Oxaloacetate <=> H2O + Phosphoenolpyruvate + CO2 (R00345, EC 4.1.1.31). Catalysed by phosphoenolpyruvate carboxylase: C3V38_06865.
Step 4: Oxaloacetate <=> (S)-Malate. Reaction R00342 (C3V38_11370), as in step 10 of reaction sequence 3.
Step 5: (S)-Malate <=> Fumarate. Reaction R01082 (C3V38_00040, aspA), as in step 9 of reaction sequence 3.
Step 6: Fumarate <=> Succinate. Reaction R02164 (C3V38_10465, C3V38_10460, sdhC, C3V38_10470), as in step 8 of reaction sequence 3.
Step 7: Succinate <=> Succinyl-CoA. Reaction R00405 (C3V38_01250, C3V38_01255), as in step 7 of reaction sequence 3.
Step 8: Succinyl-CoA <=> 2-Oxoglutarate. Reaction R01197 (C3V38_08680, C3V38_08675), as in the alternative to steps 4-5 of reaction sequence 3.
Step 9: 2-Oxoglutarate <=> Isocitrate. Reaction R00267 (C3V38_00185, C3V38_10390), as in step 3 of reaction sequence 3.
Step 10: Isocitrate => cis-Aconitate. Reaction R01900 (acnA), as in step 2 of reaction sequence 3.
Step 11: cis-Aconitate => Citrate. Reaction R01325 (acnA), as in step 2 of reaction sequence 3.
Step 12: Citrate => (3S)-Citryl-CoA. Reaction R01322. No gene is listed for this step.
Step 13: (3S)-Citryl-CoA => Oxaloacetate + Acetyl-CoA. Reaction R00354. No gene is listed for this step.

Further reactions
* Acetyl-CoA => Malonyl-CoA. ATP + Acetyl-CoA + HCO3- <=> ADP + Orthophosphate + Malonyl-CoA (R00742, EC 6.4.1.2). Catalysed by acetyl-CoA carboxylase biotin carboxyl carrier protein: C3V38_10770; acetyl-CoA/propionyl-CoA/long-chain acyl-CoA carboxylase, biotin carboxylase, biotin carboxyl carrier protein: C3V38_10555; acetyl-CoA/propionyl-CoA carboxylase carboxyl transferase subunit: C3V38_11745.
* 3-Hydroxypropionyl-CoA => Propenoyl-CoA. 3-Hydroxypropionyl-CoA <=> Propenoyl-CoA + H2O (R03045, EC 4.2.1.17). Catalysed by 3-hydroxyacyl-CoA dehydrogenase / enoyl-CoA hydratase / 3-hydroxybutyryl-CoA epimerase: C3V38_09955.
* Succinate semialdehyde <=> 4-Hydroxybutanoic acid. 4-Hydroxybutanoic acid + NADP+ <=> Succinate semialdehyde + H+ + NADPH (R09281, EC 1.1.1.-). Catalysed by succinate semialdehyde reductase (NADPH): C3V38_00360.
* Crotonoyl-CoA <=> (S)-3-Hydroxybutanoyl-CoA. (S)-3-Hydroxybutanoyl-CoA <=> Crotonoyl-CoA + H2O (R03026, EC 4.2.1.17). Catalysed by 3-hydroxyacyl-CoA dehydrogenase / enoyl-CoA hydratase / 3-hydroxybutyryl-CoA epimerase: C3V38_09955.
* (S)-3-Hydroxybutanoyl-CoA <=> Acetoacetyl-CoA. (S)-3-Hydroxybutanoyl-CoA + NAD+ <=> Acetoacetyl-CoA + NADH + H+ (R01975, EC 1.1.1.35). Catalysed by 3-hydroxyacyl-CoA dehydrogenase / enoyl-CoA hydratase / 3-hydroxybutyryl-CoA epimerase: C3V38_09955.
* Acetoacetyl-CoA <=> Acetyl-CoA. 2 Acetyl-CoA <=> CoA + Acetoacetyl-CoA (R00238, EC 2.3.1.9). Catalysed by acetyl-CoA C-acetyltransferase: C3V38_00490, C3V38_03935, C3V38_09345, C3V38_09405, C3V38_09425, C3V38_09950, C3V38_15460.
* (2S)-Ethylmalonyl-CoA <=> (2R)-Ethylmalonyl-CoA (R09979, EC 5.1.99.1). Catalysed by methylmalonyl-CoA/ethylmalonyl-CoA epimerase: mce.
* Hydrogen peroxide => Oxygen. 2 Hydrogen peroxide <=> Oxygen + 2 H2O (R00009, EC 1.11.1.6). Catalysed by catalase: C3V38_06765, C3V38_08425.
* Glycine => L-Serine. 5,10-Methylenetetrahydrofolate + Glycine + H2O <=> Tetrahydrofolate + L-Serine (R00945, EC 2.1.2.1). Catalysed by glycine hydroxymethyltransferase: C3V38_00405.
* Acetate => Acetyl-CoA. ATP + Acetate + CoA <=> AMP + Diphosphate + Acetyl-CoA (R00235, EC 6.2.1.1). Catalysed by acetyl-CoA synthetase: C3V38_01835, acs (C3V38_08605), C3V38_09635.
* 10-Formyltetrahydrofolate => 5,10-Methenyltetrahydrofolate. 5,10-Methenyltetrahydrofolate + H2O <=> 10-Formyltetrahydrofolate + H+ (R01655, EC 3.5.4.9). Catalysed by methylenetetrahydrofolate dehydrogenase (NADP+) / methenyltetrahydrofolate cyclohydrolase: C3V38_10360.
* 5,10-Methenyltetrahydrofolate => 5,10-Methylenetetrahydrofolate. 5,10-Methylenetetrahydrofolate + NADP+ <=> 5,10-Methenyltetrahydrofolate + NADPH (R01220, EC 1.5.1.5). Catalysed by methylenetetrahydrofolate dehydrogenase (NADP+) / methenyltetrahydrofolate cyclohydrolase: C3V38_10360.
* 5,10-Methylenetetrahydrofolate => 5-Methyltetrahydrofolate. 5-Methyltetrahydrofolate + NAD+ <=> 5,10-Methylenetetrahydrofolate + NADH + H+ (R07168, EC 1.5.1.54). Catalysed by methylenetetrahydrofolate reductase (NADH): metF (C3V38_12105).
* Propanoyl-CoA => Propenoyl-CoA. Propanoyl-CoA + Oxygen <=> Propenoyl-CoA + Hydrogen peroxide (R12356, EC 1.3.3.6). Catalysed by acyl-CoA oxidase: C3V38_08515.
* 3-Oxopropanoate => Acetyl-CoA. 3-Oxopropanoate + CoA + NAD+ <=> Acetyl-CoA + CO2 + NADH + H+ (R00705, EC 1.2.1.18, 1.2.1.27). Catalysed by malonate-semialdehyde dehydrogenase (acetylating) / methylmalonate-semialdehyde dehydrogenase: mmsA (C3V38_01830).
* 3-Oxopropanoate => Acetyl-CoA. 3-Oxopropanoate + CoA + NADP+ <=> Acetyl-CoA + CO2 + NADPH + H+ (R00706, EC 1.2.1.18). Catalysed by malonate-semialdehyde dehydrogenase (acetylating) / methylmalonate-semialdehyde dehydrogenase: mmsA.
* D-Ribose 5-phosphate <=> 5-Phospho-alpha-D-ribose 1-diphosphate. ATP + D-Ribose 5-phosphate <=> AMP + 5-Phospho-alpha-D-ribose 1-diphosphate (R01049, EC 2.7.6.1). Catalysed by ribose-phosphate pyrophosphokinase: C3V38_00865.
* 2-Oxoglutarate <=> L-Glutamate. L-Glutamate + NADP+ + H2O <=> 2-Oxoglutarate + Ammonia + NADPH + H+ (R00248, EC 1.4.1.3). Catalysed by glutamate dehydrogenase (NAD(P)+): C3V38_09140.
* (Z)-But-2-ene-1,2,3-tricarboxylate <=> (2S,3R)-3-Hydroxybutane-1,2,3-tricarboxylate. (2S,3R)-3-Hydroxybutane-1,2,3-tricarboxylate <=> (Z)-But-2-ene-1,2,3-tricarboxylate + H2O (R04425, EC 4.2.1.99). Catalysed by aconitate hydratase A / 2-methylisocitrate dehydratase: acnA.
* Pyruvate => Acetyl-CoA. Pyruvate + CoA + NAD+ <=> Acetyl-CoA + CO2 + NADH + H+ (R00209, EC 1.2.1.104). Catalysed by pyruvate dehydrogenase E1 component: aceE (C3V38_11765); dihydrolipoyl dehydrogenase: lpdA; pyruvate dehydrogenase E2 component (dihydrolipoyllysine-residue acetyltransferase): sucB (C3V38_11915).
* Butanoyl-CoA => Crotonoyl-CoA. Butanoyl-CoA + FAD <=> FADH2 + Crotonoyl-CoA (R01175, EC 1.3.3.6). Catalysed by acyl-CoA oxidase: C3V38_08515.
* (S)-3-Hydroxybutanoyl-CoA <=> Acetoacetyl-CoA. (S)-3-Hydroxybutanoyl-CoA + NADP+ <=> Acetoacetyl-CoA + NADPH + H+ (R01976, EC 1.1.1.157). Catalysed by 3-hydroxybutyryl-CoA dehydrogenase: C3V38_03295.
* 2-Oxoglutarate => Succinyl-CoA. 2-Oxoglutarate + CoA + NAD+ <=> Succinyl-CoA + CO2 + NADH + H+ (R08549, EC 1.2.1.105). Catalysed by dihydrolipoyl dehydrogenase: lpdA; multifunctional 2-oxoglutarate metabolism enzyme: kgd.
* alpha-D-Glucose 6-phosphate <=> beta-D-Fructose 6-phosphate (R02740, EC 5.3.1.9). Catalysed by glucose-6-phosphate isomerase: C3V38_01290.
* L-Serine => Ammonia + Pyruvate. L-Serine <=> Pyruvate + Ammonia (R00220, EC 4.3.1.19). Catalysed by threonine dehydratase: C3V38_12285.
* Formate => CO2. Formate + NAD+ <=> H+ + CO2 + NADH (R00519, EC 1.17.1.9). Catalysed by formate dehydrogenase major subunit: C3V38_05900, C3V38_05905; formate dehydrogenase iron-sulfur subunit: C3V38_05910.
* D-Gluconic acid => 6-Phospho-D-gluconate. ATP + D-Gluconic acid <=> ADP + 6-Phospho-D-gluconate (R01737, EC 2.7.1.12). Catalysed by gluconokinase: C3V38_11110.

This pathway is Carbon metabolism - Dietzia sp. oral taxon 368.
KEGG pathway dit01200
Class: Pathway map

Carbon metabolism is the most basic aspect of life. This map presents an overall view of central carbon metabolism, where the number of carbons is shown for each compound denoted by a circle, excluding a cofactor (CoA, CoM, THF, or THMPT) that is replaced by an asterisk. The map contains carbon utilization pathways of glycolysis (map00010), pentose phosphate pathway (map00030), and citrate cycle (map00020), and six known carbon fixation pathways (map00710 and map00720) as well as some pathways of methane metabolism (map00680). The six carbon fixation pathways are: (1) reductive pentose phosphate cycle (Calvin cycle) in plants and cyanobacteria that perform oxygenic photosynthesis, (2) reductive citrate cycle in photosynthetic green sulfur bacteria and some chemolithoautotrophs, (3) 3-hydroxypropionate bi-cycle in photosynthetic green nonsulfur bacteria, two variants of 4-hydroxybutyrate pathways in Crenarchaeota called (4) hydroxypropionate-hydroxybutyrate cycle and (5) dicarboxylate-hydroxybutyrate cycle, and (6) reductive acetyl-CoA pathway in methanogenic bacteria.

Modules complete in this genome
* Serine biosynthesis, glycerate-3P => serine (M00020)
* Cysteine biosynthesis, serine => cysteine (M00021)
* Citrate cycle, first carbon oxidation, oxaloacetate => 2-oxoglutarate (M00010)
* Citrate cycle, second carbon oxidation, 2-oxoglutarate => oxaloacetate (M00011)
* Glyoxylate cycle (M00012)
* Glycolysis, core module involving three-carbon compounds (M00002)
* Pentose phosphate pathway (Pentose phosphate cycle) (M00004)
* PRPP biosynthesis, ribose-5P => PRPP (M00005)
* Pentose phosphate pathway, oxidative phase, glucose-6P => ribulose-5P (M00006)
* Glycolysis (Embden-Meyerhof pathway), glucose => pyruvate (M00001)
* Pentose phosphate pathway, non-oxidative phase, fructose-6P => ribose-5P (M00007)
* Citrate cycle (TCA cycle, Krebs cycle) (M00009)
* Propanoyl-CoA metabolism, propanoyl-CoA => succinyl-CoA (M00741)
* Glycine cleavage system (M00621)
* Phosphate acetyltransferase-acetate kinase pathway, acetyl-CoA => acetate (M00579)
* CAM (Crassulacean acid metabolism), dark (M00168)
* Pyruvate oxidation, pyruvate => acetyl-CoA (M00307)
